Vancomycin resistance - Streptococcus agalactiae 2-22 (serotype Ib)
KEGG pathway sagl01502
Organism: Streptococcus agalactiae 2-22 (serotype Ib) (Prokaryotes > Bacteria > Bacilli > Streptococcus)
The steps and any description are KEGG's general ones. This genome's genes are matched to them by orthology.
Class: Human Diseases > Drug resistance: antimicrobial

Genes
  ddl (GBS222_0640): D-alanine-D-alanine ligase [K01921; EC 6.3.2.4]
  alr (GBS222_1410): alanine racemase [K01775; EC 5.1.1.1]
  murF (GBS222_0641): UDP-N-acetylmuramoylalanyl-D-glutamyl-2,6-diamino pimelate-D-alanyl-D-alanyl ligase [K01929; EC 6.3.2.10]
  mraY (GBS222_0050): phospho-N-acetylmuramoyl-pentapeptide transferase [K01000; EC 2.7.8.13]
  murG (GBS222_0454): undecaprenyl-PP-MurNAc-pentapeptide-UDPGlcNAc GlcNAc transferase [K02563; EC 2.4.1.227]
  GBS222_0244: D,D-carboxypeptidase [K07260; EC 3.4.17.14]
